Pathway: Steroid biosynthesis - Achromobacter sp. AONIH1
KEGG pathway achr00100
Organism: Achromobacter sp. AONIH1 (Prokaryotes > Bacteria > Betaproteobacteria > Achromobacter)
Derived from the reference map by orthology, which does not show that the pathway is active here.
Class: Metabolism > Lipid metabolism

## Reactions
* Delta7-Avenasterol => 5-Dehydroavenasterol. Delta7-Avenasterol + 2 Ferrocytochrome b5 + Oxygen + 2 H+ <=> 5-Dehydroavenasterol + 2 Ferricytochrome b5 + 2 H2O (R07486, EC 1.14.19.20). Catalysed by Delta7-sterol 5-desaturase: C2U31_04045.
* Episterol => 5-Dehydroepisterol. Episterol + 2 Ferrocytochrome b5 + Oxygen + 2 H+ <=> 5-Dehydroepisterol + 2 Ferricytochrome b5 + 2 H2O (R07491, EC 1.14.19.20). Catalysed by Delta7-sterol 5-desaturase: C2U31_04045.
* Lathosterol => 7-Dehydrocholesterol. Lathosterol + 2 Ferrocytochrome b5 + Oxygen + 2 H+ <=> 7-Dehydrocholesterol + 2 Ferricytochrome b5 + 2 H2O (R07215, EC 1.14.19.20). Catalysed by Delta7-sterol 5-desaturase: C2U31_04045.
* Episterol => 5,7,24(28)-Ergostatrienol. Episterol + 2 Ferrocytochrome b5 + Oxygen + 2 H+ <=> 5,7,24(28)-Ergostatrienol + 2 Ferricytochrome b5 + 2 H2O (R07505). Catalysed by Delta7-sterol 5-desaturase: C2U31_04045.
